A KEGG organism pathway
Organism: Bartonella tribocorum CIP 105476 (Prokaryotes > Bacteria > Alphaproteobacteria > Bartonella)
Projected from a reference pathway through KEGG orthologs, so not all of it need apply to this organism.

Reactions:
  L-Leucine <=> 4-Methyl-2-oxopentanoate. L-Leucine + 2-Oxoglutarate <=> 4-Methyl-2-oxopentanoate + L-Glutamate (R01090, EC 2.6.1.42). Catalysed by branched-chain amino acid aminotransferase: ilvE (BT_1376).
  Enzyme N6-(dihydrolipoyl)lysine => Enzyme N6-(lipoyl)lysine. Enzyme N6-(dihydrolipoyl)lysine + NAD+ <=> Enzyme N6-(lipoyl)lysine + NADH + H+ (R07618, EC 1.8.1.4). Catalysed by dihydrolipoyl dehydrogenase: lpdA1 (BT_0865), lpdA2 (BT_2674).
  (S)-Methylmalonate semialdehyde => Methylmalonate. (S)-Methylmalonate semialdehyde + NAD+ + H2O <=> Methylmalonate + NADH + H+ (R03869, EC 1.2.1.3). Catalysed by aldehyde dehydrogenase (NAD+): aldA (BT_0571).
  L-Valine <=> 3-Methyl-2-oxobutanoic acid. L-Valine + 2-Oxoglutarate <=> 3-Methyl-2-oxobutanoic acid + L-Glutamate (R01214, EC 2.6.1.42). Catalysed by branched-chain amino acid aminotransferase: ilvE.
  L-Isoleucine <=> (S)-3-Methyl-2-oxopentanoic acid. L-Isoleucine + 2-Oxoglutarate <=> (S)-3-Methyl-2-oxopentanoic acid + L-Glutamate (R02199, EC 2.6.1.42). Catalysed by branched-chain amino acid aminotransferase: ilvE.

Compounds on the reference map, across all species:
Acetyl-CoA; Thiamin diphosphate; Succinyl-CoA; Propanoyl-CoA; L-Leucine; 3-Methyl-2-oxobutanoic acid; Acetoacetate; L-Valine; 4-Methyl-2-oxopentanoate; Acetoacetyl-CoA; 2-Methyl-3-oxopropanoate; (S)-3-Hydroxy-3-methylglutaryl-CoA; L-Isoleucine; 2-Methylpropanoyl-CoA; (S)-3-Methyl-2-oxopentanoic acid; (S)-Methylmalonyl-CoA; (R)-3-Amino-2-methylpropanoate; (R)-Methylmalonyl-CoA; Methylmalonate; 3-Methylbutanoyl-CoA; 3-Methylcrotonyl-CoA; 3-Methylglutaconyl-CoA; L-3-Aminoisobutanoate; 2-Methylacetoacetyl-CoA; 2-Methylbut-2-enoyl-CoA; 2-Methylprop-2-enoyl-CoA; (2S,3S)-3-Hydroxy-2-methylbutanoyl-CoA; Branched chain fatty acid; 3-Hydroxyisovaleryl-CoA; (S)-3-Hydroxyisobutyryl-CoA; (S)-3-Hydroxyisobutyrate; (S)-Methylmalonate semialdehyde; Enzyme N6-(lipoyl)lysine; Enzyme N6-(dihydrolipoyl)lysine; 3-Methyl-1-hydroxybutyl-ThPP; [Dihydrolipoyllysine-residue (2-methylpropanoyl)transferase] S-(3-methylbutanoyl)dihydrolipoyllysine; 2-Methyl-1-hydroxypropyl-ThPP; [Dihydrolipoyllysine-residue (2-methylpropanoyl)transferase] S-(2-methylpropanoyl)dihydrolipoyllysine; 2-Methyl-1-hydroxybutyl-ThPP; [Dihydrolipoyllysine-residue (2-methylpropanoyl)transferase] S-(2-methylbutanoyl)dihydrolipoyllysine; (S)-2-Methylbutanoyl-CoA; 3-Hydroxyisovalerate

Name of this pathway: Valine, leucine and isoleucine degradation - Bartonella tribocorum CIP 105476
KEGG pathway btr00280
Class: Metabolism > Amino acid metabolism

Related pathways:
  Citrate cycle (TCA cycle); Pyrimidine metabolism; Valine, leucine and isoleucine biosynthesis; Propanoate metabolism; Terpenoid backbone biosynthesis
